272831.7 (emmamglass/PATHGENN): Valine, leucine and isoleucine biosynthesis
Organism: Neisseria meningitidis FAM18
17 reactions and 12 genes.
The model file names no subsystems; reactions are grouped by the subsystem or pathway that their identifiers have in BiGG, VMH, KEGG or MetaCyc, so a group may be only a fragment of its pathway.
The model names genes by KEGG entries, such as nmd:NMBG2136_1074. These are probably homologs, not this organism's own genes.

reaction | equation | compartment | EC | gene rule | PMID
Dihydroxy-Acid Dehydratase | 2,3-Dihydroxy-3-methylvalerate => 3MOP + H2O | cytosol | 4.2.1.9 | nmd:NMBG2136_1074 | -
(S)-2-acetolactate pyruvate-lyase (carboxylating) | 2 Pyruvate + H+ => CO2 + (2S)-2-hydroxy-2-methyl-3-oxobutanoate | cytosol | 2.2.1.6, 4.1.3.18 | rub:GBA63_11955 or nmc:NMC1497 or nme:NMB1576 | -
(R)-2,3-Dihydroxy-3-methylbutanoate:NADP+ oxidoreductase (isomerizing) | NADPH + H+ + (2S)-2-hydroxy-2-methyl-3-oxobutanoate <=> NADP + (2R)-2,3-dihydroxy-3-methylbutanoate | cytosol | 1.1.1.86 | nme:NMB1574 | -
(R)-2,3-Dihydroxy-3-methylbutanoate hydro-lyase | (2R)-2,3-dihydroxy-3-methylbutanoate => 3-Methyl-2-oxobutanoate + H2O | cytosol | 4.2.1.9 | nmd:NMBG2136_1074 | -
Valine--Pyruvate Aminotransferase | Pyruvate + L-Valine <=> L-Alanine + 3-Methyl-2-oxobutanoate | cytosol | 2.6.1.66 | lhk:LHK_02491 or nmc:NMC0395 or nmd:NMBG2136_1365 | -
2-Isopropylmalate Synthase | H2O + Acetyl-CoA + 3-Methyl-2-oxobutanoate => CoA + H+ + 2-Isopropylmalate | cytosol | 2.3.3.13, 4.1.3.12 | nmp:NMBB_1203 | -
Isopropylmalate Isomerase | 2-Isopropylmalate <=> 2-Isopropylmaleate + H2O | cytosol | 4.2.1.33 | nmd:NMBG2136_1153 or nmw:NMAA_0986 | -
Isopropylmalate Isomerase | 3-Isopropylmalate <=> H2O + 2-Isopropylmaleate | cytosol | 4.2.1.33 | nmd:NMBG2136_1153 or nmw:NMAA_0986 | -
(S)-2-Acetolactate methylmutase | (2S)-2-hydroxy-2-methyl-3-oxobutanoate <=> 2-Oxo-3-hydroxyisovalerate | cytosol | 1.1.1.86, 5.4.99.3 | nme:NMB1574 | -
(R)-2,3-Dihydroxy-3-methylbutanoate:NADP+ oxidoreductase | NADP + 2,3-Dihydroxy-isovalerate <=> NADPH + H+ + 2-Oxo-3-hydroxyisovalerate | cytosol | 1.1.1.86 | nme:NMB1574 | -
(R)-2,3-Dihydroxy-3-methylpentanoate:NADP+ oxidoreductase | NADP + 2,3-Dihydroxy-3-methylvalerate <=> NADPH + H+ + (R)-3-Hydroxy-3-methyl-2-oxopentanoate | cytosol | 1.1.1.86 | nme:NMB1574 | -
(S)-2-Aceto-2-hydroxybutanoate:NADP+ oxidoreductase (isomerizing) | 2-Aceto-2-hydroxybutanoate <=> (R)-3-Hydroxy-3-methyl-2-oxopentanoate | cytosol | 1.1.1.86, 5.4.99.3 | nme:NMB1574 | -
(2R,3S)-3-isopropylmalate:NAD+ oxidoreductase | 3-Isopropylmalate + NAD <=> 2-isopropyl-3-oxosuccinate + NADH + H+ | cytosol | 1.1.1.85 | nmd:NMBG2136_1158 | -
(R)-2-Methylmalate Hydro-Lyase | D-Citramalate <=> H2O + Citraconate | cytosol | 4.2.1.35 | nmd:NMBG2136_1153 or nmw:NMAA_0986 | -
2-methylmaleate hydratase | Citraconate + H2O <=> D-erythro-3-Methylmalate | cytosol | - | nmd:NMBG2136_1153 or nmw:NMAA_0986 | -
(2R,3S)-3-methylmalate:NAD+ oxidoreductase | D-erythro-3-Methylmalate + NAD => NADH + CO2 + 2-Oxobutyrate | cytosol | 1.1.1.85 | nmd:NMBG2136_1158 | -
Acetolactate Synthase | Pyruvate + H+ + 2-Oxobutyrate <=> CO2 + 2-Aceto-2-hydroxybutanoate | cytosol | 2.2.1.6 | rub:GBA63_11955 or nmc:NMC1497 or nme:NMB1576 | -